Nucleocytoplasmic transport - Halorhabdus sp. SVX81
KEGG pathway hasv03013
Organism: Halorhabdus sp. SVX81 (Prokaryotes > Archaea > Methanobacteriota > Halorhabdus)
Projected from a reference pathway through KEGG orthologs, so not all of it need apply to this organism.
Class: Genetic Information Processing > Translation

[Genes]
gtpBP1 (SVXHr_0456): elongation factor 1-alpha [K03231]
tef1 (SVXHr_0807): elongation factor 1-alpha [K03231]
nmd3 (SVXHr_0607): 60S ribosomal export protein NMD3 [K07562]
